AGORA2 Escherichia coli EC1848: Urea cycle
Organism: Escherichia coli EC1848
9 reactions and 19 genes.

reaction | equation | compartment | EC | gene rule | PMID
ACGS: N-acetylglutamate synthase | Acetyl-CoA + L-glutamate → N-acetyl-L-glutamate(2-) + CoA + H+ | cytosol | 2.3.1.1 | 1005543.3.3814_1.peg | -
ACODAr: Acetylornithine deacetylase, reversible | N(2)-acetyl-L-ornithine + H2O ⇌ Acetate + Ornithine | cytosol | 3.5.1.14, 3.5.1.16 | 1005543.3.1983.peg or 1005543.3.2433_10.peg or 1005543.3.3644.peg or 1005543.3.4371.peg | -
GLYAMDTRc: Glycine Amidinotransferase, Cytosolic | L-arginine + Glycine ⇌ guanidinoacetic acid + Ornithine | cytosol | 2.1.4.1 | BC05_RS23950 or BC05_RS01565 or BC05_RS08915 or BC05_RS19660 | -
OCBT: ornithine carbamoyltransferase | Carbamoyl phosphate + Ornithine ⇌ L-citrulline + H+ + phosphate | cytosol | 2.1.3.3 | 1005543.3.61_21.peg | -
ORNDC: Ornithine Decarboxylase | H+ + Ornithine → CO2 + Putrescine | cytosol | 4.1.1.17 | (BC05_RS06510 or WP_001292415.1 or WP_000839815.1 or BC05_RS20560) or (BC05_RS07205 or WP_001120698.1) | -
SPMS: Spermidine Synthase | S-Adenosylmethioninamine + Putrescine → 5-Methylthioadenosine + H+ + Spermidine | cytosol | 2.5.1.16 | BC05_RS23405 | -
AGPR: N-acetyl-g-glutamyl-phosphate reductase | 2-acetamido-5-oxopentanoate + NADP+ + phosphate ⇌ N-acetyl-L-gamma-glutamyl phosphate(3-) + H+ + NADPH | cytosol | 1.2.1.38 | 1005543.3.5092.peg | -
G5SADs: L-Glutamate 5-Semialdehyde Dehydratase (Spontaneous) | L-Glutamate 5-semialdehyde → 1-Pyrroline-5-carboxylate + H2O + H+ | cytosol | - | - | -
r0156: L-Glutamine:Pyruvate Aminotransferase | L-glutamine + Pyruvate → 2-oxoglutaramate + L-alanine | cytosol | 2.6.1.15 | WP_000069223.1 | -

Genes: 1005543.3.3814_1.peg, 1005543.3.1983.peg, 1005543.3.2433_10.peg, 1005543.3.3644.peg, 1005543.3.4371.peg, 1005543.3.5092.peg, BC05_RS23950, BC05_RS01565, BC05_RS08915, BC05_RS19660, 1005543.3.61_21.peg, BC05_RS06510, WP_001292415.1, WP_000839815.1, BC05_RS20560, BC05_RS07205, WP_001120698.1, BC05_RS23405, WP_000069223.1